AGORA2 Escherichia coli 1357: Vitamin B12 metabolism
Organism: Escherichia coli 1357
21 reactions and 13 genes.

1. adenosylcobinamide-phosphate synthase, EC 6.3.1.10
   adenosyl-cobyric acid + 1-Aminopropan-2-ol + ATP => Adenosyl cobinamide + ADP + H+ + phosphate  (cytosol)
   Genes: 670905.3.1119.peg

2. Adenosyl cobinamide kinase, EC 2.7.1.156
   Adenosyl cobinamide + ATP => Adenosyl cobinamide phosphate + ADP + H+  (cytosol)
   Genes: ECOK1357_RS11525

3. Adenosyl cobinamide phosphate guanyltransferase, EC 2.7.1.156
   Adenosyl cobinamide phosphate + GTP + H+ => Adenosine-GDP-cobinamide + Diphosphate  (cytosol)
   Genes: 670905.3.2688_35.peg

4. Adenosylcobalamin 5-phosphate synthase, EC 3.1.3.73
   Adenosine-GDP-cobinamide + N1-(alpha-D-ribosyl)-5,6-dimethylbenzimidazole => Adenosylcobalamin + GMP + H+  (cytosol)
   Genes: 670905.3.2687_37.peg

5. cob(I)alamin adenosyltransferase, EC 2.5.1.17
   ATP + Cob(I)alamin + H+ <=> Adenosylcobalamin + triphosphate(5-)  (cytosol)

6. Cobinamide adenyltransferase, EC 2.5.1.17
   ATP + Cobinamide + H+ <=> Adenosyl cobinamide + triphosphate(5-)  (cytosol)
   Genes: ECOK1357_RS19580

7. Adenosyl cobinamide kinase (GTP), EC 2.7.1.156
   Adenosyl cobinamide + GTP => Adenosyl cobinamide phosphate + GDP + H+  (cytosol)
   Genes: ECOK1357_RS11525

8. adenosylcobinamide-phosphate synthase, EC 6.3.1.10
   adenosyl-cobyric acid + D-1-Aminopropan-2-ol O-phosphate + ATP => Adenosyl cobinamide phosphate + ADP + H+ + phosphate  (cytosol)
   Genes: 670905.3.1119.peg

9. NADH cobIIalamin oxidoreductase, EC 1.16.1.4
   2 Cob(I)alamin + H+ + NAD+ <=> 2 Cob(II)alamin + NADH  (cytosol)
   Genes: ECOK1357_RS11440

10. precorrin-4 C11-methyltransferase, EC 2.1.1.133
   S-Adenosyl-L-methionine + cobalt-precorrin 4 => S-Adenosyl-L-homocysteine + cobalt-precorrin 5 + H+  (cytosol)

11. S adenosyl L methionine precorrin 1 C methyltransferase
   S-Adenosyl-L-methionine + Precorrin 1 <=> S-Adenosyl-L-homocysteine + dihydrosirohydrochlorin  (cytosol)
   Genes: ECOK1357_RS07135

12. S adenosyl L methionine uroporphyrinogen III C methyltransferase
   S-Adenosyl-L-methionine + Uroporphyrinogen III <=> S-Adenosyl-L-homocysteine + H+ + Precorrin 1  (cytosol)
   Genes: ECOK1357_RS07135

13. sirohydrochlorin dehydrogenase (NAD), EC 1.3.1.76, 2.1.1.107
   dihydrosirohydrochlorin + NAD+ => H+ + NADH + sirohydrochlorin  (cytosol)
   Genes: 670905.3.3630_1_2.peg or 670905.3.3630_1_2.peg

14. sirohydrochlorin ferrochelatase, EC 2.1.1.107, 1.3.1.76, 4.99.1.4
   Fe2+ + sirohydrochlorin => 3 H+ + Siroheme  (cytosol)
   Genes: ECOK1357_RS07135

15. precorrin-5 C1-methyltransferase, EC 2.1.1.-
   S-Adenosyl-L-methionine + cobalt-precorrin 5 + H2O => Acetaldehyde + S-Adenosyl-L-homocysteine + cobalt-precorrin 6 + H+  (cytosol)

16. Oxygen Independent coproporphyrinogen-III oxidase, EC 1.3.99.22
   2 S-Adenosyl-L-methionine + Coproporphyrinogen III => 2 CO2 + 2 5-Deoxyadenosine + 2 L-methionine + Protoporphyrinogen IX  (cytosol)
   Genes: ECOK1357_RS04750

17. protoporphyrinogen oxidase (anaerobic), EC 1.3.3.4
   3 Fumarate + Protoporphyrinogen IX => Protoporphyrin + 3 Succinate  (cytosol)
   Genes: ECOK1357_RS04850

18. cob(II)yrinic acid a,c-diamide reductase, EC 1.16.8.1
   2 Cob(II)yrinate a,c diamide + NADH => 2 Cob(I)yrinate a,c diamide + H+ + NAD+  (cytosol)

19. cob(I)yrinic acid a,c-diamide adenosyltransferase, EC 2.5.1.17
   ATP + Cob(I)yrinate a,c diamide + H+ => Adenosyl cobyrinate diamide + triphosphate(5-)  (cytosol)
   Genes: 670905.3.2705_31.peg or 670905.3.921_31.peg

20. L threonine kinase, EC 2.7.1.177
   ATP + L-threonine => ADP + H+ + L-Threonine O-3-phosphate  (cytosol)

21. alpha-ribazole 5-phosphate phosphatase, EC 3.1.3.-
   N1-(5-Phospho-alpha-D-ribosyl)-5,6-dimethylbenzimidazole + H2O => phosphate + N1-(alpha-D-ribosyl)-5,6-dimethylbenzimidazole  (cytosol)
   Genes: ECOK1357_RS16265

Genes: 670905.3.2688_35.peg, 670905.3.1119.peg, ECOK1357_RS11525, 670905.3.2687_37.peg, ECOK1357_RS19580, ECOK1357_RS11440, ECOK1357_RS04750, 670905.3.2705_31.peg, 670905.3.921_31.peg, ECOK1357_RS07135, ECOK1357_RS04850, ECOK1357_RS16265, 670905.3.3630_1_2.peg